One subsystem of AGORA2 Lactobacillus casei W56, a genome-scale metabolic model of Lactobacillus casei W56, version 2.01: 15 reactions and 17 genes.
Reactions are grouped by the subsystem they have in other AGORA2 strains.

- ATP + 5-Phospho-alpha-D-ribose 1-diphosphate => Diphosphate + 1-(5-Phosphoribosyl)-ATP in the cytoplasm. ATP phosphoribosyltransferase (EC 2.4.2.17), encoded by 1215914.3.1683_1.peg or 1215914.3.1684_2.peg.
- Water + 1-(5-Phosphoribosyl)-ATP => proton + Diphosphate + 1-(5-Phosphoribosyl)-AMP in the cytoplasm. phosphoribosyl-ATP pyrophosphatase (EC 3.6.1.31), encoded by 1215914.3.1676_4.peg.
- Water + 1-(5-Phosphoribosyl)-AMP => 1-(5-Phosphoribosyl)-5-[(5-phosphoribosylamino)methylideneamino]imidazole-4-carboxamide in the cytoplasm. phosphoribosyl-AMP cyclohydrolase (EC 3.5.4.19), encoded by 1215914.3.1677_5.peg.
- 1-(5-Phosphoribosyl)-5-[(5-phosphoribosylamino)methylideneamino]imidazole-4-carboxamide <=> 5-[(5-phospho-1-deoxyribulos-1-ylamino)methylideneamino]-1-(5-phosphoribosyl)imidazole-4-carboxamide in the cytoplasm. 1-(5-phosphoribosyl)-5-[(5-phosphoribosylamino)methylideneamino)imidazole-4-carboxamide isomerase (EC 5.3.1.16), encoded by 1215914.3.1679_6.peg.
- L-glutamine + 5-[(5-phospho-1-deoxyribulos-1-ylamino)methylideneamino]-1-(5-phosphoribosyl)imidazole-4-carboxamide => 5-Amino-1-(5-Phospho-D-ribosyl)imidazole-4-carboxamide + D-erythro-1-(Imidazol-4-yl)glycerol 3-phosphate + L-glutamate + proton in the cytoplasm. Imidazole-glycerol-3-phosphate synthase (EC 2.4.2.-), encoded by 1215914.3.1680_7.peg.
- D-erythro-1-(Imidazol-4-yl)glycerol 3-phosphate => Water + 3-(Imidazol-4-yl)-2-oxopropyl phosphate in the cytoplasm. imidazoleglycerol-phosphate dehydratase (EC 4.2.1.19), encoded by 1215914.3.1681_8.peg.
- 2-Oxoglutarate + L-Histidinol phosphate <=> L-glutamate + 3-(Imidazol-4-yl)-2-oxopropyl phosphate in the cytoplasm. Histidinol-phosphate aminotransferase (EC 2.6.1.9), encoded by 1215914.3.1685_9.peg.
- N-Formimidoyl-L-glutamate + Water + proton => Formamide + L-glutamate in the cytoplasm. formimidoylglutamase (EC 3.5.3.8), encoded by BN194_RS09640.
- Water + L-Histidinol phosphate => L-Histidinol + hydrogenphosphate in the cytoplasm. histidinol-phosphatase (EC 3.1.3.15), encoded by 1215914.3.1440_11.peg or 1215914.3.3078_14.peg.
- Water + L-Histidinol + 2 Nicotinamide adenine dinucleotide => 3 proton + L-histidine + 2 Nicotinamide adenine dinucleotide - reduced in the cytoplasm. histidinol dehydrogenase (EC 1.1.1.23), encoded by 1215914.3.1682_15.peg.
- L-Histidinol + Nicotinamide adenine dinucleotide <=> proton + L-Histidinal + Nicotinamide adenine dinucleotide - reduced in the cytoplasm. L-histidinol:NAD+ oxidoreductase, encoded by BN194_RS08100 or WP_003598706.1 or WP_003598706.1 or BN194_RS08100.
- Water + L-Histidinal + Nicotinamide adenine dinucleotide => 2 proton + L-histidine + Nicotinamide adenine dinucleotide - reduced in the cytoplasm. L-histidinal:NAD+ oxidoreductase, encoded by WP_003598706.1 or BN194_RS08100 or BN194_RS08100 or WP_003598706.1.
- Water + imidazole-4-acetaldehyde + Nicotinamide adenine dinucleotide => 2 proton + imidazol-4-ylacetate + Nicotinamide adenine dinucleotide - reduced in the cytoplasm. Imidazole Acetaldeyde Dehydrogenase (EC 1.2.1.3), encoded by WP_012491957.1.
- Water + N-Formyl-L-aspartate <=> L-aspartate + Formate in the cytoplasm. N-Formyl-L-aspartate amidohydrolase, encoded by BN194_RS14565.
- Water + N-Formyl-L-glutamate => Formate + L-glutamate in the cytoplasm. Nforglu[c] amidohydrolase irreversible, encoded by BN194_RS08655.

Subsystem: Histidine metabolism